# Biosynthesis of amino acids - Micrococcus lylae
KEGG pathway mly01230
Organism: Micrococcus lylae (Prokaryotes > Bacteria > Actinomycetota > Micrococcus)
Projected from a reference pathway through KEGG orthologs, so not all of it need apply to this organism.
Only part of this genome's gene assignments is listed here.
Class: Pathway map

[Valine/isoleucine biosynthesis, pyruvate => valine / 2-oxobutanoate => isoleucine (module M00019, complete in this genome)]
1) Pyruvate => (S)-2-Acetolactate. (S)-2-Acetolactate + CO2 <=> 2 Pyruvate (R00226, EC 2.2.1.6). Catalysed by acetolactate synthase I/II/III large subunit: CJ228_002205, CJ228_008365, CJ228_011840; acetolactate synthase I/III small subunit: ilvN (CJ228_002210).
2) (S)-2-Acetolactate <=> 3-Hydroxy-3-methyl-2-oxobutanoic acid (R05071, EC 1.1.1.86). Catalysed by ketol-acid reductoisomerase: ilvC (CJ228_002215).
3) 3-Hydroxy-3-methyl-2-oxobutanoic acid => (R)-2,3-Dihydroxy-3-methylbutanoate. (R)-2,3-Dihydroxy-3-methylbutanoate + NADP+ <=> 3-Hydroxy-3-methyl-2-oxobutanoic acid + NADPH + H+ (R04440, EC 1.1.1.86). Catalysed by ketol-acid reductoisomerase: ilvC.
- Alternative to steps 2-3: (S)-2-Acetolactate => (R)-2,3-Dihydroxy-3-methylbutanoate. (R)-2,3-Dihydroxy-3-methylbutanoate + NADP+ <=> (S)-2-Acetolactate + NADPH + H+ (R04439, EC 1.1.1.86). Catalysed by ketol-acid reductoisomerase: ilvC.
4) (R)-2,3-Dihydroxy-3-methylbutanoate => 3-Methyl-2-oxobutanoic acid. (R)-2,3-Dihydroxy-3-methylbutanoate <=> 3-Methyl-2-oxobutanoic acid + H2O (R04441, EC 4.2.1.9). Catalysed by dihydroxy-acid dehydratase: ilvD (CJ228_002195).
5) 3-Methyl-2-oxobutanoic acid <=> L-Valine. L-Valine + 2-Oxoglutarate <=> 3-Methyl-2-oxobutanoic acid + L-Glutamate (R01214, EC 2.6.1.42). Catalysed by branched-chain amino acid aminotransferase: CJ228_002235.
6) New starting compound: 2-Oxobutanoate => (S)-2-Aceto-2-hydroxybutanoate. Pyruvate + 2-Oxobutanoate <=> (S)-2-Aceto-2-hydroxybutanoate + CO2 (R08648, EC 2.2.1.6). Catalysed by acetolactate synthase I/II/III large subunit: CJ228_002205, CJ228_008365, CJ228_011840; acetolactate synthase I/III small subunit: ilvN.
7) (S)-2-Aceto-2-hydroxybutanoate <=> (R)-3-Hydroxy-3-methyl-2-oxopentanoate (R05069, EC 1.1.1.86). Catalysed by ketol-acid reductoisomerase: ilvC.
8) (R)-3-Hydroxy-3-methyl-2-oxopentanoate => (R)-2,3-Dihydroxy-3-methylpentanoate. (R)-2,3-Dihydroxy-3-methylpentanoate + NADP+ <=> (R)-3-Hydroxy-3-methyl-2-oxopentanoate + NADPH + H+ (R05068, EC 1.1.1.86). Catalysed by ketol-acid reductoisomerase: ilvC.
9) (R)-2,3-Dihydroxy-3-methylpentanoate => (S)-3-Methyl-2-oxopentanoic acid. (R)-2,3-Dihydroxy-3-methylpentanoate <=> (S)-3-Methyl-2-oxopentanoic acid + H2O (R05070, EC 4.2.1.9). Catalysed by dihydroxy-acid dehydratase: ilvD.
10) (S)-3-Methyl-2-oxopentanoic acid <=> L-Isoleucine. L-Isoleucine + 2-Oxoglutarate <=> (S)-3-Methyl-2-oxopentanoic acid + L-Glutamate (R02199, EC 2.6.1.42). Catalysed by branched-chain amino acid aminotransferase: CJ228_002235.

[Lysine biosynthesis, succinyl-DAP pathway, aspartate => lysine (module M00016, complete in this genome)]
1) L-Aspartate => 4-Phospho-L-aspartate. ATP + L-Aspartate <=> ADP + 4-Phospho-L-aspartate (R00480, EC 2.7.2.4). Catalysed by aspartate kinase: CJ228_010715.
2) 4-Phospho-L-aspartate => L-Aspartate 4-semialdehyde. L-Aspartate 4-semialdehyde + Orthophosphate + NADP+ <=> 4-Phospho-L-aspartate + NADPH + H+ (R02291, EC 1.2.1.11). Catalysed by aspartate-semialdehyde dehydrogenase: asd (CJ228_006365).
3) L-Aspartate 4-semialdehyde => (2S,4S)-4-Hydroxy-2,3,4,5-tetrahydrodipicolinate. L-Aspartate 4-semialdehyde + Pyruvate <=> (2S,4S)-4-Hydroxy-2,3,4,5-tetrahydrodipicolinate + H2O (R10147, EC 4.3.3.7). Catalysed by 4-hydroxy-tetrahydrodipicolinate synthase: dapA (CJ228_001355).
4) (2S,4S)-4-Hydroxy-2,3,4,5-tetrahydrodipicolinate => 2,3,4,5-Tetrahydrodipicolinate. 2,3,4,5-Tetrahydrodipicolinate + NAD+ + H2O <=> (2S,4S)-4-Hydroxy-2,3,4,5-tetrahydrodipicolinate + NADH + H+ (R04198, EC 1.17.1.8). Catalysed by 4-hydroxy-tetrahydrodipicolinate reductase: dapB (CJ228_001340). Alternatively: 2,3,4,5-Tetrahydrodipicolinate + NADP+ + H2O <=> (2S,4S)-4-Hydroxy-2,3,4,5-tetrahydrodipicolinate + NADPH + H+ (R04199, EC 1.17.1.8). Catalysed by 4-hydroxy-tetrahydrodipicolinate reductase: dapB.
5) 2,3,4,5-Tetrahydrodipicolinate => N-Succinyl-2-L-amino-6-oxoheptanedioate. Succinyl-CoA + 2,3,4,5-Tetrahydrodipicolinate + H2O <=> CoA + N-Succinyl-2-L-amino-6-oxoheptanedioate (R04365, EC 2.3.1.117). Catalysed by 2,3,4,5-tetrahydropyridine-2,6-dicarboxylate N-succinyltransferase: dapD (CJ228_005400).
6) N-Succinyl-2-L-amino-6-oxoheptanedioate => N-Succinyl-LL-2,6-diaminoheptanedioate. N-Succinyl-LL-2,6-diaminoheptanedioate + 2-Oxoglutarate <=> N-Succinyl-2-L-amino-6-oxoheptanedioate + L-Glutamate (R04475, EC 2.6.1.17). Catalysed by acetylornithine/N-succinyldiaminopimelate aminotransferase: CJ228_004910; N-succinyldiaminopimelate aminotransferase: CJ228_002355.
7) N-Succinyl-LL-2,6-diaminoheptanedioate => LL-2,6-Diaminoheptanedioate. N-Succinyl-LL-2,6-diaminoheptanedioate + H2O <=> Succinate + LL-2,6-Diaminoheptanedioate (R02734, EC 3.5.1.18). Catalysed by succinyl-diaminopimelate desuccinylase: dapE (CJ228_005395).
8) LL-2,6-Diaminoheptanedioate <=> meso-2,6-Diaminoheptanedioate (R02735, EC 5.1.1.7). Catalysed by diaminopimelate epimerase: dapF (CJ228_001425).
9) meso-2,6-Diaminoheptanedioate => L-Lysine. meso-2,6-Diaminoheptanedioate <=> L-Lysine + CO2 (R00451, EC 4.1.1.20). Catalysed by diaminopimelate decarboxylase: lysA (CJ228_001940).

[Histidine biosynthesis, PRPP => histidine (module M00026, complete in this genome)]
1) 5-Phospho-alpha-D-ribose 1-diphosphate => 1-(5-Phospho-D-ribosyl)-ATP. 1-(5-Phospho-D-ribosyl)-ATP + Diphosphate <=> ATP + 5-Phospho-alpha-D-ribose 1-diphosphate (R01071, EC 2.4.2.17). Catalysed by ATP phosphoribosyltransferase: hisG (CJ228_003180).
2) 1-(5-Phospho-D-ribosyl)-ATP => Phosphoribosyl-AMP. 1-(5-Phospho-D-ribosyl)-ATP + H2O <=> Phosphoribosyl-AMP + Diphosphate (R04035, EC 3.6.1.31). Catalysed by phosphoribosyl-ATP pyrophosphohydrolase: CJ228_003175.
3) Phosphoribosyl-AMP => 5-(5-Phospho-D-ribosylaminoformimino)-1-(5-phosphoribosyl)-imidazole-4-carboxamide. Phosphoribosyl-AMP + H2O <=> 5-(5-Phospho-D-ribosylaminoformimino)-1-(5-phosphoribosyl)-imidazole-4-carboxamide (R04037, EC 3.5.4.19). Catalysed by phosphoribosyl-AMP cyclohydrolase: hisI (CJ228_003195).
4) 5-(5-Phospho-D-ribosylaminoformimino)-1-(5-phosphoribosyl)-imidazole-4-carboxamide <=> N-(5'-Phospho-D-1'-ribulosylformimino)-5-amino-1-(5''-phospho-D-ribosyl)-4-imidazolecarboxamide (R04640, EC 5.3.1.16). Catalysed by phosphoribosyl isomerase A: priA (CJ228_001485).
5) N-(5'-Phospho-D-1'-ribulosylformimino)-5-amino-1-(5''-phospho-D-ribosyl)-4-imidazolecarboxamide => D-erythro-1-(Imidazol-4-yl)glycerol 3-phosphate. N-(5'-Phospho-D-1'-ribulosylformimino)-5-amino-1-(5''-phospho-D-ribosyl)-4-imidazolecarboxamide + L-Glutamine <=> D-erythro-1-(Imidazol-4-yl)glycerol 3-phosphate + 1-(5'-Phosphoribosyl)-5-amino-4-imidazolecarboxamide + L-Glutamate (R04558, EC 4.3.2.10). Catalysed by imidazole glycerol-phosphate synthase subunit HisF: hisF (CJ228_003185); imidazole glycerol-phosphate synthase subunit HisH: hisH (CJ228_001475).
6) D-erythro-1-(Imidazol-4-yl)glycerol 3-phosphate => 3-(Imidazol-4-yl)-2-oxopropyl phosphate. D-erythro-1-(Imidazol-4-yl)glycerol 3-phosphate <=> 3-(Imidazol-4-yl)-2-oxopropyl phosphate + H2O (R03457, EC 4.2.1.19). Catalysed by imidazoleglycerol-phosphate dehydratase: hisB (CJ228_001470).
7) 3-(Imidazol-4-yl)-2-oxopropyl phosphate => L-Histidinol phosphate. L-Histidinol phosphate + 2-Oxoglutarate <=> 3-(Imidazol-4-yl)-2-oxopropyl phosphate + L-Glutamate (R03243, EC 2.6.1.9). Catalysed by histidinol-phosphate aminotransferase: CJ228_001465, CJ228_007655.
8) L-Histidinol phosphate => L-Histidinol. L-Histidinol phosphate + H2O <=> L-Histidinol + Orthophosphate (R03013, EC 3.1.3.15). Catalysed by histidinol-phosphatase: hisN (CJ228_001775).
9) L-Histidinol => L-Histidinal. L-Histidinol + NAD+ <=> L-Histidinal + NADH + H+ (R03012, EC 1.1.1.23). Catalysed by histidinol dehydrogenase: hisD (CJ228_007225).
10) L-Histidinal => L-Histidine. L-Histidinal + H2O + NAD+ <=> L-Histidine + NADH + H+ (R01163, EC 1.1.1.23). Catalysed by histidinol dehydrogenase: hisD.

[Glycolysis, core module involving three-carbon compounds (module M00002, complete in this genome)]
1) Glycerone phosphate <=> D-Glyceraldehyde 3-phosphate. D-Glyceraldehyde 3-phosphate <=> Glycerone phosphate (R01015, EC 5.3.1.1). Catalysed by triosephosphate isomerase (TIM): tpiA (CJ228_003415).
2) D-Glyceraldehyde 3-phosphate <=> 3-Phospho-D-glyceroyl phosphate. D-Glyceraldehyde 3-phosphate + Orthophosphate + NAD+ <=> 3-Phospho-D-glyceroyl phosphate + NADH + H+ (R01061, EC 1.2.1.12). Catalysed by glyceraldehyde 3-phosphate dehydrogenase (phosphorylating): CJ228_002650, gap (CJ228_003405).
3) 3-Phospho-D-glyceroyl phosphate <=> 3-Phospho-D-glycerate. ATP + 3-Phospho-D-glycerate <=> ADP + 3-Phospho-D-glyceroyl phosphate (R01512, EC 2.7.2.3). Catalysed by phosphoglycerate kinase: CJ228_003410.
4) 3-Phospho-D-glycerate <=> 2-Phospho-D-glycerate. 2-Phospho-D-glycerate <=> 3-Phospho-D-glycerate (R01518, EC 5.4.2.11). Catalysed by 2,3-bisphosphoglycerate-dependent phosphoglycerate mutase: CJ228_011510.
5) 2-Phospho-D-glycerate <=> Phosphoenolpyruvate. 2-Phospho-D-glycerate <=> Phosphoenolpyruvate + H2O (R00658, EC 4.2.1.11). Catalysed by enolase 1/2/3: eno (CJ228_000300).
6) Phosphoenolpyruvate => Pyruvate. ATP + Pyruvate <=> ADP + Phosphoenolpyruvate (R00200, EC 2.7.1.40). Catalysed by pyruvate kinase: pyk (CJ228_003245).

[Threonine biosynthesis, aspartate => homoserine => threonine (module M00018, complete in this genome)]
1) L-Aspartate => 4-Phospho-L-aspartate. Reaction R00480 (CJ228_010715), as in step 1 of module M00016.
2) 4-Phospho-L-aspartate => L-Aspartate 4-semialdehyde. Reaction R02291 (asd), as in step 2 of module M00016.
3) L-Aspartate 4-semialdehyde => L-Homoserine. L-Homoserine + NAD+ <=> L-Aspartate 4-semialdehyde + NADH + H+ (R01773, EC 1.1.1.3). Catalysed by homoserine dehydrogenase: CJ228_001945. Alternatively: L-Homoserine + NADP+ <=> L-Aspartate 4-semialdehyde + NADPH + H+ (R01775, EC 1.1.1.3). Catalysed by homoserine dehydrogenase: CJ228_001945.
4) L-Homoserine => O-Phospho-L-homoserine. ATP + L-Homoserine <=> ADP + O-Phospho-L-homoserine (R01771, EC 2.7.1.39). Catalysed by homoserine kinase: thrB (CJ228_001955).
5) O-Phospho-L-homoserine => L-Threonine. O-Phospho-L-homoserine + H2O <=> L-Threonine + Orthophosphate (R01466, EC 4.2.3.1). Catalysed by threonine synthase: thrC (CJ228_001950).

[Ornithine biosynthesis, glutamate => ornithine (module M00028, complete in this genome)]
1) L-Glutamate => N-Acetyl-L-glutamate. Acetyl-CoA + L-Glutamate <=> CoA + N-Acetyl-L-glutamate (R00259, EC 2.3.1.1). Catalysed by amino-acid N-acetyltransferase: CJ228_010100; glutamate N-acetyltransferase / amino-acid N-acetyltransferase: argJ (CJ228_004920).
2) N-Acetyl-L-glutamate => N-Acetyl-L-glutamate 5-phosphate. ATP + N-Acetyl-L-glutamate <=> ADP + N-Acetyl-L-glutamate 5-phosphate (R02649, EC 2.7.2.8). Catalysed by acetylglutamate kinase: argB (CJ228_004915).
3) N-Acetyl-L-glutamate 5-phosphate => N-Acetyl-L-glutamate 5-semialdehyde. N-Acetyl-L-glutamate 5-semialdehyde + Orthophosphate + NADP+ <=> N-Acetyl-L-glutamate 5-phosphate + NADPH + H+ (R03443, EC 1.2.1.38). Catalysed by N-acetyl-gamma-glutamyl-phosphate reductase: argC (CJ228_004925).
4) N-Acetyl-L-glutamate 5-semialdehyde => N-Acetylornithine. N-Acetylornithine + 2-Oxoglutarate <=> N-Acetyl-L-glutamate 5-semialdehyde + L-Glutamate (R02283, EC 2.6.1.11). Catalysed by acetylornithine/N-succinyldiaminopimelate aminotransferase: CJ228_004910.
5) N-Acetylornithine => L-Ornithine. N-Acetylornithine + L-Glutamate <=> L-Ornithine + N-Acetyl-L-glutamate (R02282, EC 2.3.1.35). Catalysed by glutamate N-acetyltransferase / amino-acid N-acetyltransferase: argJ.

[Pentose phosphate pathway, non-oxidative phase, fructose-6P => ribose-5P (module M00007, complete in this genome)]
1) D-Fructose 6-phosphate + D-Glyceraldehyde 3-phosphate <=> D-Erythrose 4-phosphate + D-Xylulose 5-phosphate (R01067, EC 2.2.1.1). Catalysed by transketolase: tkt (CJ228_003445).
2) D-Erythrose 4-phosphate + D-Fructose 6-phosphate <=> Sedoheptulose 7-phosphate + D-Glyceraldehyde 3-phosphate. Sedoheptulose 7-phosphate + D-Glyceraldehyde 3-phosphate <=> D-Erythrose 4-phosphate + D-Fructose 6-phosphate (R08575, EC 2.2.1.2). Catalysed by transaldolase: tal (CJ228_003440).
3) Sedoheptulose 7-phosphate + D-Glyceraldehyde 3-phosphate <=> D-Ribose 5-phosphate + D-Xylulose 5-phosphate (R01641, EC 2.2.1.1). Catalysed by transketolase: tkt.
4) D-Xylulose 5-phosphate <=> D-Ribulose 5-phosphate. D-Ribulose 5-phosphate <=> D-Xylulose 5-phosphate (R01529, EC 5.1.3.1). Catalysed by ribulose-phosphate 3-epimerase: rpe (CJ228_003145).
5) D-Ribulose 5-phosphate <=> D-Ribose 5-phosphate. D-Ribose 5-phosphate <=> D-Ribulose 5-phosphate (R01056, EC 5.3.1.6). Catalysed by ribose 5-phosphate isomerase B: CJ228_002745.

[Serine biosynthesis, glycerate-3P => serine (module M00020, complete in this genome)]
1) 3-Phospho-D-glycerate <=> 3-Phosphonooxypyruvate. 3-Phospho-D-glycerate + NAD+ <=> 3-Phosphonooxypyruvate + NADH + H+ (R01513, EC 1.1.1.95). Catalysed by D-3-phosphoglycerate dehydrogenase / 2-oxoglutarate reductase: serA (CJ228_002220).
2) 3-Phosphonooxypyruvate <=> O-Phospho-L-serine. O-Phospho-L-serine + 2-Oxoglutarate <=> 3-Phosphonooxypyruvate + L-Glutamate (R04173, EC 2.6.1.52). Catalysed by phosphoserine aminotransferase: serC (CJ228_011770).
3) O-Phospho-L-serine => L-Serine. O-Phospho-L-serine + H2O <=> L-Serine + Orthophosphate (R00582, EC 3.1.3.3). Catalysed by phosphoserine phosphatase: serB (CJ228_003530); phosphoserine phosphatase: CJ228_002885.

[Citrate cycle, first carbon oxidation, oxaloacetate => 2-oxoglutarate (module M00010, complete in this genome)]
1) Oxaloacetate + Acetyl-CoA => Citrate. Citrate + CoA <=> Acetyl-CoA + H2O + Oxaloacetate (R00351, EC 2.3.3.1, 2.3.3.5). Catalysed by citrate synthase: CJ228_004800, CJ228_005405.
2) Citrate => Isocitrate. Citrate <=> cis-Aconitate + H2O (R01325, EC 4.2.1.3). Catalysed by aconitate hydratase: acnA (CJ228_004290). Then: Isocitrate <=> cis-Aconitate + H2O (R01900, EC 4.2.1.3). Catalysed by aconitate hydratase: acnA. Alternatively: Citrate <=> Isocitrate (R01324, EC 4.2.1.3). Catalysed by aconitate hydratase: acnA.
3) Isocitrate => 2-Oxoglutarate. Isocitrate + NADP+ <=> Oxalosuccinate + NADPH + H+ (R01899, EC 1.1.1.42). Catalysed by isocitrate dehydrogenase: CJ228_000080. Then: Oxalosuccinate <=> 2-Oxoglutarate + CO2 (R00268, EC 1.1.1.42). Catalysed by isocitrate dehydrogenase: CJ228_000080. Alternatively: Isocitrate + NADP+ <=> 2-Oxoglutarate + CO2 + NADPH + H+ (R00267, EC 1.1.1.42). Catalysed by isocitrate dehydrogenase: CJ228_000080.

[Proline biosynthesis, glutamate => proline (module M00015, complete in this genome)]
1) L-Glutamate => L-Glutamyl 5-phosphate. ATP + L-Glutamate <=> ADP + L-Glutamyl 5-phosphate (R00239, EC 2.7.2.11). Catalysed by glutamate 5-kinase: proB (CJ228_002860).
2) L-Glutamyl 5-phosphate => L-Glutamate 5-semialdehyde. L-Glutamate 5-semialdehyde + Orthophosphate + NADP+ <=> L-Glutamyl 5-phosphate + NADPH + H+ (R03313, EC 1.2.1.41). Catalysed by glutamate-5-semialdehyde dehydrogenase: CJ228_002865.
3) L-Glutamate 5-semialdehyde => (S)-1-Pyrroline-5-carboxylate. L-Glutamate 5-semialdehyde <=> (S)-1-Pyrroline-5-carboxylate + H2O (R03314). Non-enzymatic.
4) (S)-1-Pyrroline-5-carboxylate => L-Proline. L-Proline + NADP+ <=> (S)-1-Pyrroline-5-carboxylate + NADPH + H+ (R01251, EC 1.5.1.2). Catalysed by pyrroline-5-carboxylate reductase: proC (CJ228_006695).

[Arginine biosynthesis, ornithine => arginine (module M00844, complete in this genome)]
1) Carbamoyl phosphate + L-Ornithine => L-Citrulline. Carbamoyl phosphate + L-Ornithine <=> Orthophosphate + L-Citrulline (R01398, EC 2.1.3.3). Catalysed by ornithine carbamoyltransferase: argF (CJ228_004905).
2) L-Citrulline + L-Aspartate => N-(L-Arginino)succinate. ATP + L-Citrulline + L-Aspartate <=> AMP + Diphosphate + N-(L-Arginino)succinate (R01954, EC 6.3.4.5). Catalysed by argininosuccinate synthase: CJ228_004885.
3) N-(L-Arginino)succinate => L-Arginine + Fumarate. N-(L-Arginino)succinate <=> Fumarate + L-Arginine (R01086, EC 4.3.2.1). Catalysed by argininosuccinate lyase: argH (CJ228_004880).

[Cysteine biosynthesis, serine => cysteine (module M00021, complete in this genome)]
1) L-Serine => O-Acetyl-L-serine. L-Serine + Acetyl-CoA <=> O-Acetyl-L-serine + CoA (R00586, EC 2.3.1.30). Catalysed by serine O-acetyltransferase: cysE (CJ228_002605).
2) O-Acetyl-L-serine + Hydrogen sulfide => L-Cysteine. O-Acetyl-L-serine + Hydrogen sulfide <=> L-Cysteine + Acetate (R00897, EC 2.5.1.47). Catalysed by cysteine synthase: cysK (CJ228_002610).

[Methionine biosynthesis, aspartate => homoserine => methionine (module M00017, partly present)]
1) L-Aspartate => 4-Phospho-L-aspartate. Reaction R00480 (CJ228_010715), as in step 1 of module M00016.
2) 4-Phospho-L-aspartate => L-Aspartate 4-semialdehyde. Reaction R02291 (asd), as in step 2 of module M00016.
3) L-Aspartate 4-semialdehyde => L-Homoserine. Reaction R01773 (CJ228_001945), as in step 3 of module M00018. Alternatively: Reaction R01775 (CJ228_001945), as in step 3 of module M00018.
4) L-Homoserine => O-Succinyl-L-homoserine. Succinyl-CoA + L-Homoserine <=> CoA + O-Succinyl-L-homoserine (R01777, EC 2.3.1.46). Catalysed by homoserine O-acetyltransferase/O-succinyltransferase: CJ228_000845.
5) O-Succinyl-L-homoserine => L-Cystathionine. O-Succinyl-L-homoserine + L-Cysteine <=> L-Cystathionine + Succinate (R03260, EC 2.5.1.48). Catalysed by cystathionine gamma-synthase: CJ228_006415.
6) From the product of step 3: L-Homoserine => O-Phospho-L-homoserine. Reaction R01771 (thrB), as in step 4 of module M00018.
7) O-Phospho-L-homoserine => L-Cystathionine. Reaction R13363.
8) L-Cystathionine => L-Homocysteine. Reaction R01286.
9) L-Homocysteine => L-Methionine. Reaction R00946 or R04405.

[Shikimate pathway, phosphoenolpyruvate + erythrose-4P => chorismate (module M00022, partly present)]
1) Phosphoenolpyruvate + D-Erythrose 4-phosphate => 2-Dehydro-3-deoxy-D-arabino-heptonate 7-phosphate. Phosphoenolpyruvate + D-Erythrose 4-phosphate + H2O <=> 2-Dehydro-3-deoxy-D-arabino-heptonate 7-phosphate + Orthophosphate (R01826, EC 2.5.1.54). Catalysed by 3-deoxy-7-phosphoheptulonate synthase: CJ228_004670.
2) 2-Dehydro-3-deoxy-D-arabino-heptonate 7-phosphate => 3-Dehydroquinate. 2-Dehydro-3-deoxy-D-arabino-heptonate 7-phosphate <=> 3-Dehydroquinate + Orthophosphate (R03083, EC 4.2.3.4). Catalysed by 3-dehydroquinate synthase: aroB (CJ228_004065).
3) 3-Dehydroquinate => 3-Dehydroshikimate. 3-Dehydroquinate <=> 3-Dehydroshikimate + H2O (R03084, EC 4.2.1.10). Catalysed by 3-dehydroquinate dehydratase II: aroQ (CJ228_008235).
4) 3-Dehydroshikimate => Shikimate. Reaction R02413.
5) Shikimate => Shikimate 3-phosphate. ATP + Shikimate <=> ADP + Shikimate 3-phosphate (R02412, EC 2.7.1.71). Catalysed by shikimate kinase: CJ228_004070.
6) Shikimate 3-phosphate => 5-O-(1-Carboxyvinyl)-3-phosphoshikimate. Phosphoenolpyruvate + Shikimate 3-phosphate <=> Orthophosphate + 5-O-(1-Carboxyvinyl)-3-phosphoshikimate (R03460, EC 2.5.1.19). Catalysed by 3-phosphoshikimate 1-carboxyvinyltransferase: CJ228_001785.
7) 5-O-(1-Carboxyvinyl)-3-phosphoshikimate => Chorismate. 5-O-(1-Carboxyvinyl)-3-phosphoshikimate <=> Chorismate + Orthophosphate (R01714, EC 4.2.3.5). Catalysed by chorismate synthase: aroC (CJ228_004075).

[Tryptophan biosynthesis, chorismate => tryptophan (module M00023, partly present)]
1) Chorismate => Anthranilate. Chorismate + Ammonia <=> Anthranilate + Pyruvate + H2O (R00985, EC 4.1.3.27). Catalysed by anthranilate synthase component I: CJ228_003200. Alternatively: Chorismate + L-Glutamine <=> Anthranilate + Pyruvate + L-Glutamate (R00986, EC 4.1.3.27). Catalysed by anthranilate synthase component I: CJ228_003200.
2) Anthranilate => N-(5-Phospho-D-ribosyl)anthranilate. N-(5-Phospho-D-ribosyl)anthranilate + Diphosphate <=> Anthranilate + 5-Phospho-alpha-D-ribose 1-diphosphate (R01073, EC 2.4.2.18). Catalysed by anthranilate phosphoribosyltransferase: trpD (CJ228_003800).
3) N-(5-Phospho-D-ribosyl)anthranilate <=> 1-(2-Carboxyphenylamino)-1-deoxy-D-ribulose 5-phosphate (R03509, EC 5.3.1.24). Catalysed by phosphoribosyl isomerase A: priA.
4) 1-(2-Carboxyphenylamino)-1-deoxy-D-ribulose 5-phosphate => Indoleglycerol phosphate. 1-(2-Carboxyphenylamino)-1-deoxy-D-ribulose 5-phosphate <=> Indoleglycerol phosphate + CO2 + H2O (R03508, EC 4.1.1.48). Catalysed by indole-3-glycerol phosphate synthase: trpC (CJ228_003215).
5) Indoleglycerol phosphate => L-Tryptophan. L-Serine + Indoleglycerol phosphate <=> L-Tryptophan + D-Glyceraldehyde 3-phosphate + H2O (R02722, EC 4.2.1.20). Catalysed by tryptophan synthase alpha chain: trpA (CJ228_003225); tryptophan synthase beta chain: trpB (CJ228_003220), trpB (CJ228_008870).

[Isoleucine biosynthesis, pyruvate => 2-oxobutanoate (module M00535, partly present)]
1) Pyruvate => (R)-2-Methylmalate. Reaction R07399.
2) (R)-2-Methylmalate => 2-Methylmaleate. (R)-2-Methylmalate <=> 2-Methylmaleate + H2O (R03896, EC 4.2.1.35). Catalysed by 3-isopropylmalate/(R)-2-methylmalate dehydratase large subunit: leuC (CJ228_002300); 3-isopropylmalate/(R)-2-methylmalate dehydratase small subunit: leuD (CJ228_002305).
3) 2-Methylmaleate => D-erythro-3-Methylmalate. 2-Methylmaleate + H2O <=> D-erythro-3-Methylmalate (R03898, EC 4.2.1.35). Catalysed by 3-isopropylmalate/(R)-2-methylmalate dehydratase large subunit: leuC; 3-isopropylmalate/(R)-2-methylmalate dehydratase small subunit: leuD.
4) D-erythro-3-Methylmalate => 2-Oxobutanoate. 2-Oxobutanoate + CO2 + NADH + H+ <=> D-erythro-3-Methylmalate + NAD+ (R00994, EC 1.1.1.85). Catalysed by 3-isopropylmalate dehydrogenase: CJ228_002230.

[Formaldehyde assimilation, ribulose monophosphate pathway (module M00345, partly present)]
1) D-Ribulose 5-phosphate + Formaldehyde <=> D-arabino-Hex-3-ulose 6-phosphate. Reaction R05338.
2) D-arabino-Hex-3-ulose 6-phosphate <=> D-Fructose 6-phosphate. Reaction R05339.
3) D-Fructose 6-phosphate <=> D-Fructose 1,6-bisphosphate. ATP + D-Fructose 6-phosphate <=> ADP + D-Fructose 1,6-bisphosphate (R00756, EC 2.7.1.11). Catalysed by ATP-dependent phosphofructokinase / diphosphate-dependent phosphofructokinase: CJ228_006295.
4) D-Fructose 1,6-bisphosphate <=> D-Glyceraldehyde 3-phosphate. D-Fructose 1,6-bisphosphate <=> Glycerone phosphate + D-Glyceraldehyde 3-phosphate (R01068, EC 4.1.2.13). Catalysed by fructose-bisphosphate aldolase, class II: fbaA (CJ228_010380).

[Further reactions]
- L-Threonine => 2-Oxobutanoate. L-Threonine <=> 2-Oxobutanoate + Ammonia (R00996, EC 4.3.1.19). Catalysed by threonine dehydratase: ilvA (CJ228_000345).
- L-Methionine => S-Adenosyl-L-methionine. Orthophosphate + Diphosphate + S-Adenosyl-L-methionine <=> ATP + L-Methionine + H2O (R00177, EC 2.5.1.6). Catalysed by S-adenosylmethionine synthetase: metK (CJ228_003995).
- Prephenate => Phenylpyruvate. Prephenate <=> Phenylpyruvate + H2O + CO2 (R01373, EC 4.2.1.51, 4.2.1.91). Catalysed by cyclohexadienyl dehydratase: CJ228_007455; prephenate dehydratase: pheA (CJ228_009830).
- Phenylpyruvate => L-Phenylalanine. L-Phenylalanine + 2-Oxoglutarate <=> Phenylpyruvate + L-Glutamate (R00694, EC 2.6.1.1, 2.6.1.9). Catalysed by aspartate aminotransferase: CJ228_006275; histidinol-phosphate aminotransferase: CJ228_001465, CJ228_007655.
- Prephenate => 3-(4-Hydroxyphenyl)pyruvate. Prephenate + NAD+ <=> 3-(4-Hydroxyphenyl)pyruvate + CO2 + NADH + H+ (R01728, EC 1.3.1.12). Catalysed by prephenate dehydrogenase: CJ228_004765.
- 3-(4-Hydroxyphenyl)pyruvate => L-Tyrosine. L-Tyrosine + 2-Oxoglutarate <=> 3-(4-Hydroxyphenyl)pyruvate + L-Glutamate (R00734, EC 2.6.1.1, 2.6.1.9). Catalysed by aspartate aminotransferase: CJ228_006275; histidinol-phosphate aminotransferase: CJ228_001465, CJ228_007655.
- L-Arogenate => L-Phenylalanine. L-Arogenate <=> L-Phenylalanine + H2O + CO2 (R00691, EC 4.2.1.51, 4.2.1.91). Catalysed by cyclohexadienyl dehydratase: CJ228_007455; prephenate dehydratase: pheA.
- L-Serine + L-Homocysteine => L-Cystathionine. L-Serine + L-Homocysteine <=> L-Cystathionine + H2O (R01290, EC 4.2.1.22). Catalysed by cystathionine beta-synthase: CJ228_006420.
- D-Ribose 5-phosphate => 5-Phospho-alpha-D-ribose 1-diphosphate. ATP + D-Ribose 5-phosphate <=> AMP + 5-Phospho-alpha-D-ribose 1-diphosphate (R01049, EC 2.7.6.1). Catalysed by ribose-phosphate pyrophosphokinase: CJ228_000555.
- Pyruvate => Oxaloacetate. ATP + Pyruvate + HCO3- <=> ADP + Orthophosphate + Oxaloacetate (R00344, EC 6.4.1.1). Catalysed by pyruvate carboxylase: CJ228_004700.
- 3-Methyl-2-oxobutanoic acid => alpha-Isopropylmalate. alpha-Isopropylmalate + CoA <=> Acetyl-CoA + 3-Methyl-2-oxobutanoic acid + H2O (R01213, EC 2.3.3.13). Catalysed by 2-isopropylmalate synthase: leuA (CJ228_003880).
- alpha-Isopropylmalate => (2R,3S)-3-Isopropylmalate. (2R,3S)-3-Isopropylmalate <=> alpha-Isopropylmalate (R10170, EC 4.2.1.33). Catalysed by 3-isopropylmalate/(R)-2-methylmalate dehydratase large subunit: leuC; 3-isopropylmalate/(R)-2-methylmalate dehydratase small subunit: leuD.
- (2R,3S)-3-Isopropylmalate => 4-Methyl-2-oxopentanoate. (2R,3S)-3-Isopropylmalate + NAD+ <=> 4-Methyl-2-oxopentanoate + CO2 + NADH + H+ (R10052, EC 1.1.1.85). Catalysed by 3-isopropylmalate dehydrogenase: CJ228_002230.
- L-Aspartate <=> Oxaloacetate. L-Aspartate + 2-Oxoglutarate <=> Oxaloacetate + L-Glutamate (R00355, EC 2.6.1.1). Catalysed by aspartate aminotransferase: CJ228_006275.
- L-Glutamate => L-Glutamine. ATP + L-Glutamate + Ammonia <=> ADP + Orthophosphate + L-Glutamine (R00253, EC 6.3.1.2). Catalysed by glutamine synthetase: glnT (CJ228_001520), glnA (CJ228_004490), CJ228_004505.
- L-Glutamine => L-Glutamate. 2 L-Glutamate + NADP+ <=> L-Glutamine + 2-Oxoglutarate + NADPH + H+ (R00114, EC 1.4.1.13). Catalysed by glutamate synthase (NADPH) large chain: gltB (CJ228_003235); glutamate synthase (NADPH) small chain: CJ228_003240.
- L-Threonine <=> Glycine. L-Threonine <=> Glycine + Acetaldehyde (R00751, EC 4.1.2.48). Catalysed by threonine aldolase: CJ228_004205.
- Glycine <=> L-Serine. 5,10-Methylenetetrahydrofolate + Glycine + H2O <=> Tetrahydrofolate + L-Serine (R00945, EC 2.1.2.1). Catalysed by glycine hydroxymethyltransferase: glyA (CJ228_000150).
- L-Serine => Pyruvate. L-Serine <=> Pyruvate + Ammonia (R00220, EC 4.3.1.17, 4.3.1.19). Catalysed by L-serine dehydratase: CJ228_010805; threonine dehydratase: ilvA.
- 2-Oxoglutarate <=> L-Glutamate. L-Alanine + 2-Oxoglutarate <=> Pyruvate + L-Glutamate (R00258, EC 2.6.1.2). Catalysed by alanine-synthesizing transaminase: CJ228_005790.
- (S)-1-Pyrroline-5-carboxylate => L-Proline. L-Proline + NAD+ <=> (S)-1-Pyrroline-5-carboxylate + NADH + H+ (R01248, EC 1.5.1.2). Catalysed by pyrroline-5-carboxylate reductase: proC.
- O-Phospho-L-serine => L-Cysteine. O-Phospho-L-serine + Hydrogen sulfide <=> L-Cysteine + Orthophosphate (R07274, EC 2.5.1.47). Catalysed by cysteine synthase: cysK.
- L-Histidinol => L-Histidine. L-Histidinol + 2 NAD+ + H2O <=> L-Histidine + 2 NADH + 2 H+ (R01158, EC 1.1.1.23). Catalysed by histidinol dehydrogenase: hisD.
- L-Leucine <=> 4-Methyl-2-oxopentanoate. L-Leucine + 2-Oxoglutarate <=> 4-Methyl-2-oxopentanoate + L-Glutamate (R01090, EC 2.6.1.42). Catalysed by branched-chain amino acid aminotransferase: CJ228_002235.

[Modules complete in this genome]
- Valine/isoleucine biosynthesis, pyruvate => valine / 2-oxobutanoate => isoleucine (M00019)
- Serine biosynthesis, glycerate-3P => serine (M00020)
- Cysteine biosynthesis, serine => cysteine (M00021)
- Histidine biosynthesis, PRPP => histidine (M00026)
- Ornithine biosynthesis, glutamate => ornithine (M00028)
- Citrate cycle, first carbon oxidation, oxaloacetate => 2-oxoglutarate (M00010)
- Glycolysis, core module involving three-carbon compounds (M00002)
- PRPP biosynthesis, ribose-5P => PRPP (M00005)
- Pentose phosphate pathway, non-oxidative phase, fructose-6P => ribose-5P (M00007)
- Proline biosynthesis, glutamate => proline (M00015)
- Lysine biosynthesis, succinyl-DAP pathway, aspartate => lysine (M00016)
- Threonine biosynthesis, aspartate => homoserine => threonine (M00018)
- Isoleucine biosynthesis, threonine => 2-oxobutanoate => isoleucine (M00570)
- Leucine biosynthesis, 2-oxoisovalerate => 2-oxoisocaproate (M00432)
- Arginine biosynthesis, ornithine => arginine (M00844)
